Cardiolipin Biosynthesis CL(a-13:0/i-17:0/i-14:0/i-19:0) (SMP0047025, PW047931)

Organism: Homo sapiens
Category: Disease

Description
Cardiolipin (CL) is an important component of the inner mitochondrial membrane where it constitutes about 20% of the total lipid composition. It is essential for the optimal function of numerous enzymes that are involved in mitochondrial energy metabolism. (Wikipedia) Cardiolipin biosynthesis occurs mainly in the mitochondria, but there also exists an alternative synthesis route for CDP-diacylglycerol that takes place in the endoplasmic reticulum. This second route may supplement this pathway. All membrane-localized enzymes are coloured dark green in the image. First, dihydroxyacetone phosphate (or glycerone phosphate) from glycolysis is used by the cytosolic enzyme glycerol-3-phosphate dehydrogenase [NAD(+)] to synthesize sn-glycerol 3-phosphate. Second, the mitochondrial outer membrane enzyme glycerol-3-phosphate acyltransferase esterifies an acyl-group to the sn-1 position of sn-glycerol 3-phosphate to form 1-acyl-sn-glycerol 3-phosphate (lysophosphatidic acid or LPA). Third, the enzyme 1-acyl-sn-glycerol-3-phosphate acyltransferase converts LPA into phosphatidic acid (PA or 1,2-diacyl-sn-glycerol 3-phosphate) by esterifying an acyl-group to the sn-2 position of the glycerol backbone. PA is then transferred to the inner mitochondrial membrane to continue cardiolipin synthesis. Fourth, magnesium-dependent phosphatidate cytidylyltransferase catalyzes the conversion of PA into CDP-diacylglycerol. Fifth, CDP-diacylglycerol--glycerol-3-phosphate 3-phosphatidyltransferase synthesizes phosphatidylglycerophosphate (PGP). Sixth, phosphatidylglycerophosphatase and protein-tyrosine phosphatase dephosphorylates PGP to form phosphatidylglycerol (PG). Last, cardiolipin synthase catalyzes the synthesis of cardiolipin by transferring a phosphatidyl group from a second CDP-diacylglycerol to PG. It requires a divalent metal cation cofactor. Newly synthesized cardiolipins undergo remodeling, a process carried out by the enzyme tafazzin. A mutated tafazzin gene disrupts this post-synthetic remodeling and causes Barth syndrome (BTHS), an X-linked human disease (PMID: 16973164). BTHS patients seem to lack acyl specificity and consequently, many potential cardiolipin species can exist (PMID: 16226238).

Steps
1. NADH + Dihydroxyacetone phosphate + Hydrogen Ion => NAD + Glycerol 3-phosphate; catalysed by Glycerol-3-phosphate dehydrogenase [NAD(+)], cytoplasmic (GPD1)
2. Anteisotridecanoyl-CoA + Glycerol 3-phosphate => Coenzyme A + LPA(a-13:0/0:0); catalysed by Glycerol-3-phosphate acyltransferase 1, mitochondrial (GPAM)
3. Isoheptadecanoyl-CoA + LPA(a-13:0/0:0) => Coenzyme A + PA(a-13:0/i-17:0); catalysed by 1-acyl-sn-glycerol-3-phosphate acyltransferase epsilon (AGPAT5)
4. Cytidine triphosphate + PA(a-13:0/i-17:0) => CDP-DG(a-13:0/i-17:0) + Pyrophosphate; catalysed by Phosphatidate cytidylyltransferase 2 (CDS2); EC 2.7.7.41
5. CDP-DG(a-13:0/i-17:0) + Glycerol 3-phosphate => Cytidine monophosphate + PGP(a-13:0/i-17:0); catalysed by CDP-diacylglycerol--glycerol-3-phosphate 3-phosphatidyltransferase, mitochondrial (PGS1); EC 2.7.8.5
6. Water + PGP(a-13:0/i-17:0) => Phosphate + PG(a-13:0/i-17:0); catalysed by Phosphatidylglycerophosphatase and protein-tyrosine phosphatase 1 (PTPMT1)
7. CDP-DG(i-14:0/i-19:0) + PG(a-13:0/i-17:0) => Cytidine monophosphate + CL(a-13:0/i-17:0/i-14:0/i-19:0); catalysed by Cardiolipin synthase (CRLS1)

Linked pathways
Glycolysis via Dihydroxyacetone phosphate

Proteins
Phosphatidate cytidylyltransferase 2 (CDS2, O95674); Cardiolipin synthase (CRLS1, Q9UJA2); CDP-diacylglycerol--glycerol-3-phosphate 3-phosphatidyltransferase, mitochondrial (PGS1, Q32NB8); Glycerol-3-phosphate acyltransferase 1, mitochondrial (GPAM, Q9HCL2); Glycerol-3-phosphate dehydrogenase [NAD(+)], cytoplasmic (GPD1, P21695); Phosphatidylglycerophosphatase and protein-tyrosine phosphatase 1 (PTPMT1, Q8WUK0); 1-acyl-sn-glycerol-3-phosphate acyltransferase epsilon (AGPAT5, Q9NUQ2)

Metabolites
Anteisotridecanoyl-CoA; CDP-DG(a-13:0/i-17:0); CDP-DG(i-14:0/i-19:0); CL(a-13:0/i-17:0/i-14:0/i-19:0); Coenzyme A; Cytidine monophosphate; Cytidine triphosphate; Dihydroxyacetone phosphate; Glycerol 3-phosphate; Hydrogen Ion; Isoheptadecanoyl-CoA; LPA(a-13:0/0:0); NAD; NADH; PA(a-13:0/i-17:0); PG(a-13:0/i-17:0); PGP(a-13:0/i-17:0); Phosphate; Pyrophosphate; Water

References
PMID 16678169, PMID 21173190, PMID 22409430, PMID 18238778, PMID 16460752, PMID 24549054, PMID 7772607, PMID 14702039, PMID 17974005